A KEGG organism pathway
Organism: Actinomyces sp. HMT897 (Prokaryotes > Bacteria > Actinomycetota > Actinomyces)
Derived from the reference map by orthology, which does not show that the pathway is active here.
Only part of this genome's gene assignments is listed here.

Reaction sequence 1 (genes listed for only part of it)
1) GTP => Formamidopyrimidine nucleoside triphosphate. GTP + H2O <=> Formamidopyrimidine nucleoside triphosphate (R00428, EC 3.5.4.16). Catalysed by GTP cyclohydrolase IA: folE (JJJ15_09400).
2) Formamidopyrimidine nucleoside triphosphate => 2,5-Diaminopyrimidine nucleoside triphosphate. Formamidopyrimidine nucleoside triphosphate + H2O <=> 2,5-Diaminopyrimidine nucleoside triphosphate + Formate (R05046, EC 3.5.4.16). Catalysed by GTP cyclohydrolase IA: folE.
3) 2,5-Diaminopyrimidine nucleoside triphosphate <=> 2,5-Diamino-6-(5'-triphosphoryl-3',4'-trihydroxy-2'-oxopentyl)-amino-4-oxopyrimidine (R05048, EC 3.5.4.16). Catalysed by GTP cyclohydrolase IA: folE.
4) 2,5-Diamino-6-(5'-triphosphoryl-3',4'-trihydroxy-2'-oxopentyl)-amino-4-oxopyrimidine => 7,8-Dihydroneopterin 3'-triphosphate. 7,8-Dihydroneopterin 3'-triphosphate + H2O <=> 2,5-Diamino-6-(5'-triphosphoryl-3',4'-trihydroxy-2'-oxopentyl)-amino-4-oxopyrimidine (R04639, EC 3.5.4.16). Catalysed by GTP cyclohydrolase IA: folE.
5) 7,8-Dihydroneopterin 3'-triphosphate => Dihydroneopterin phosphate. Reaction R04638.
6) Dihydroneopterin phosphate => 7,8-Dihydroneopterin. Reaction R04621.
7) 7,8-Dihydroneopterin => 6-(Hydroxymethyl)-7,8-dihydropterin. Reaction R03504.
8) 6-(Hydroxymethyl)-7,8-dihydropterin => 6-Hydroxymethyl-7,8-dihydropterin diphosphate. Reaction R03503.
9) From the product of step 7: 6-(Hydroxymethyl)-7,8-dihydropterin => Dihydropteroate. 6-(Hydroxymethyl)-7,8-dihydropterin + 4-Aminobenzoate <=> Dihydropteroate + H2O (R03066, EC 2.5.1.15). Catalysed by dihydropteroate synthase: folP (JJJ15_09465).
10) From the product of step 8: 6-Hydroxymethyl-7,8-dihydropterin diphosphate => Dihydropteroate. 6-Hydroxymethyl-7,8-dihydropterin diphosphate + 4-Aminobenzoate <=> Diphosphate + Dihydropteroate (R03067, EC 2.5.1.15). Catalysed by dihydropteroate synthase: folP.
11) Dihydropteroate => Dihydrofolate. ATP + Dihydropteroate + L-Glutamate <=> ADP + Orthophosphate + Dihydrofolate (R02237, EC 6.3.2.12, 6.3.2.17). Catalysed by dihydrofolate synthase / folylpolyglutamate synthase: JJJ15_03355.
12) Dihydrofolate <=> Tetrahydrofolate. Tetrahydrofolate + NAD+ <=> Dihydrofolate + NADH + H+ (R00936, EC 1.5.1.3). Catalysed by dihydrofolate reductase: JJJ15_03375. Alternatively: Tetrahydrofolate + NADP+ <=> Dihydrofolate + NADPH + H+ (R00939, EC 1.5.1.3). Catalysed by dihydrofolate reductase: JJJ15_03375.

Further reactions
* GTP => (8S)-3',8-Cyclo-7,8-dihydroguanosine 5'-triphosphate. GTP + S-Adenosyl-L-methionine + Reduced acceptor <=> (8S)-3',8-Cyclo-7,8-dihydroguanosine 5'-triphosphate + 5'-Deoxyadenosine + L-Methionine + Acceptor (R09394, EC 4.1.99.22). Catalysed by GTP 3',8-cyclase: moaA (JJJ15_02715).
* (8S)-3',8-Cyclo-7,8-dihydroguanosine 5'-triphosphate => Precursor Z. (8S)-3',8-Cyclo-7,8-dihydroguanosine 5'-triphosphate + H2O <=> Precursor Z + Diphosphate (R11372, EC 4.6.1.17). Catalysed by cyclic pyranopterin monophosphate synthase: moaC (JJJ15_02735).
* Adenylated molybdopterin => Molybdoenzyme molybdenum cofactor. Adenylated molybdopterin + Molybdate <=> Molybdoenzyme molybdenum cofactor + AMP + H2O (R09735, EC 2.10.1.1). Catalysed by molybdopterin molybdotransferase: JJJ15_02730, JJJ15_07870.
* Dihydrofolate <=> Folate. Dihydrofolate + NAD+ <=> Folate + NADH + H+ (R02235, EC 1.5.1.3). Catalysed by dihydrofolate reductase: JJJ15_03375.
* Folate => Tetrahydrofolate. Tetrahydrofolate + 2 NAD+ <=> Folate + 2 NADH + 2 H+ (R00937, EC 1.5.1.3). Catalysed by dihydrofolate reductase: JJJ15_03375.
* Tetrahydrofolate <=> THF-L-glutamate. ATP + Tetrahydrofolate + L-Glutamate <=> ADP + Orthophosphate + THF-L-glutamate (R00942, EC 6.3.2.17). Catalysed by dihydrofolate synthase / folylpolyglutamate synthase: JJJ15_03355.
* Folate => Tetrahydrofolate. Tetrahydrofolate + 2 NADP+ <=> Folate + 2 NADPH + 2 H+ (R00940, EC 1.5.1.3). Catalysed by dihydrofolate reductase: JJJ15_03375.
* Dihydrofolate <=> Folate. Dihydrofolate + NADP+ <=> Folate + NADPH + H+ (R02236, EC 1.5.1.3). Catalysed by dihydrofolate reductase: JJJ15_03375.
* 7,8-Dihydrobiopterin => Tetrahydrobiopterin. Tetrahydrobiopterin + NADP+ <=> 7,8-Dihydrobiopterin + NADPH + H+ (R11765, EC 1.5.1.3). Catalysed by dihydrofolate reductase: JJJ15_03375.
* THF-polyglutamate <=> THF-polyglutamate. ATP + THF-polyglutamate(n) + L-Glutamate <=> ADP + Orthophosphate + THF-polyglutamate(n+1) (R04241, EC 6.3.2.17). Catalysed by dihydrofolate synthase / folylpolyglutamate synthase: JJJ15_03355.

The pathway described above: Folate biosynthesis - Actinomyces sp. HMT897
KEGG pathway acth00790
Class: Metabolism > Metabolism of cofactors and vitamins
